Gut microbiome atlas model msp_0700: Glycerophospholipid metabolism
Organism: Megasphaera sp. ASD88 & An286 & AJH120 (metagenomic species pangenome msp_0700)
9 reactions.
The model file names no subsystems; reactions are grouped by the subsystem or pathway that their identifiers have in BiGG, VMH, KEGG or MetaCyc, so a group may be only a fragment of its pathway.

- H2O + Glycerophosphocholine → Glycerol-3-phosphate + Choline in the cytosol. sn-Glycero-3-phosphocholine glycerophosphohydrolase (EC 3.1.4.2, 3.1.4.46), no gene assigned.
- FAD + Glycerol-3-phosphate ⇌ Glycerone-phosphate + FADH2 in the cytosol. sn-Glycerol-3-phosphate:(acceptor) 2-oxidoreductase (EC 1.1.99.5), no gene assigned.
- NADH + H+ + Glycerone-phosphate → NAD + Glycerol-3-phosphate in the cytosol. sn-Glycerol-3-phosphate:NAD+ 2-oxidoreductase (EC 1.1.1.8, 1.1.1.94, 1.1.1.261), no gene assigned.
- H2O + Glycerophosphoethanolamine → Glycerol-3-phosphate + Aminoethanol in the cytosol. sn-Glycero-3-phosphoethanolamine glycerophosphohydrolase (EC 3.1.4.2, 3.1.4.46), no gene assigned.
- CTP + 1,2-diacyl-sn-glycerol 3-phosphate ⇌ PPi + CDP-diacylglycerol in the cytosol. CTP:phosphatidate cytidyltransferase (EC 2.7.7.41), no gene assigned.
- H+ + ps_BS → CO2 + Phosphatidylethanolamine in the cytosol. Phsophatidyl-L-serine carboxy-lyase (EC 4.1.1.65), no gene assigned.
- S-Adenosyl-L-methionine + Phosphatidylethanolamine → S-Adenosyl-homocysteine + H+ + Phosphatidyl-N-methylethanolamine in the cytosol. S-Adenosyl-L-methionine:phosphatidylethanolamine N-methyltransferase (EC 2.1.1.17), no gene assigned.
- S-Adenosyl-homocysteine + H+ + Lecithin → S-Adenosyl-L-methionine + Phosphatidyl-N-dimethylethanolamine in the cytosol. S-Adenosyl-L-methionine:phosphatidyl-N-methylethanolamine (EC 2.1.1.71), no gene assigned.
- S-Adenosyl-L-methionine + Phosphatidyl-N-methylethanolamine ⇌ S-Adenosyl-homocysteine + Phosphatidyl-N-dimethylethanolamine in the cytosol. S-Adenosyl-L-methionine:phosphatidyl-N-methylethanolamine (EC 2.1.1.71), no gene assigned.